One subsystem of 8209 (SBRG/Pseudomonas_putida_GEMs), a genome-scale metabolic model of an organism or community that the file does not name: 49 reactions and 57 genes.
The model file names no subsystems; reactions are grouped by the subsystem or pathway that their identifiers have in BiGG, VMH, KEGG or MetaCyc, so a group may be only a fragment of its pathway.

- 1 3 Diaminopropane [compartment p] + ATP [cytosol] + H2O [cytosol] → 1 3 Diaminopropane [cytosol] + ADP [cytosol] + H+ [cytosol] + Phosphate [cytosol]. 1 3 diaminopromane transport via ABC system periplasm, no gene assigned.
- 1,5-Diaminopentane [compartment p] + ATP [cytosol] + H2O [cytosol] → 1,5-Diaminopentane [cytosol] + ADP [cytosol] + H+ [cytosol] + Phosphate [cytosol]. cadaverine transport via ABC system periplasm, no gene assigned.
- 5-Aminopentanoate [compartment p] + ATP [cytosol] + H2O [cytosol] → 5-Aminopentanoate [cytosol] + ADP [cytosol] + H+ [cytosol] + Phosphate [cytosol]. D amino valeric acid transport via ABC system periplasm, encoded by PP_1137 and PP_1138 and PP_1139 and PP_1140 and PP_1141.
- 5-Oxoproline [compartment p] + ATP [cytosol] + H2O [cytosol] → 5-Oxoproline [cytosol] + ADP [cytosol] + H+ [cytosol] + Phosphate [cytosol]. L oxoproline transport via ABC system, no gene assigned.
- Agmatine [compartment p] + ATP [cytosol] + H2O [cytosol] → ADP [cytosol] + Agmatine [cytosol] + H+ [cytosol] + Phosphate [cytosol]. agmatine transport via ABC system periplasm, no gene assigned.
- L-alanine-L-glutamate [compartment p] + ATP [cytosol] + H2O [cytosol] → L-alanine-L-glutamate [cytosol] + ADP [cytosol] + H+ [cytosol] + Phosphate [cytosol]. L Alaninylglutamate LalaLglu transport via ABC system periplasm, encoded by (PP_0882 or PP_0884 or PP_0885) and PP_0881 and PP_0880 and PP_0879 and PP_0878.
- L alaninylhistidine [compartment p] + ATP [cytosol] + H2O [cytosol] → ADP [cytosol] + L alaninylhistidine [cytosol] + H+ [cytosol] + Phosphate [cytosol]. L Alaninylhistidine Ala His transport via ABC system periplasm, encoded by (PP_0882 or PP_0884 or PP_0885) and PP_0881 and PP_0880 and PP_0879 and PP_0878.
- L alaninylleucine [compartment p] + ATP [cytosol] + H2O [cytosol] → ADP [cytosol] + L alaninylleucine [cytosol] + H+ [cytosol] + Phosphate [cytosol]. L Alaninylleucine Ala Leu transport via ABC system periplasm, encoded by (PP_0882 or PP_0884 or PP_0885) and PP_0881 and PP_0880 and PP_0879 and PP_0878.
- L alaninylthreonine [compartment p] + ATP [cytosol] + H2O [cytosol] → ADP [cytosol] + L alaninylthreonine [cytosol] + H+ [cytosol] + Phosphate [cytosol]. L Alaninylthreonine Ala thr transport via ABC system periplasm, encoded by (PP_0882 or PP_0884 or PP_0885) and PP_0881 and PP_0880 and PP_0879 and PP_0878.
- L alaninyltryptophan [compartment p] + ATP [cytosol] + H2O [cytosol] → ADP [cytosol] + L alaninyltryptophan [cytosol] + H+ [cytosol] + Phosphate [cytosol]. L Alaninyltryptophan Ala Trp transport via ABC system periplasm, encoded by (PP_0882 or PP_0884 or PP_0885) and PP_0881 and PP_0880 and PP_0879 and PP_0878.
- ATP [cytosol] + Beta alanylL alanine [compartment p] + H2O [cytosol] → ADP [cytosol] + Beta alanylL alanine [cytosol] + H+ [cytosol] + Phosphate [cytosol]. beta alanyl L alanine transport via ABC system periplasm, encoded by (PP_0882 or PP_0884 or PP_0885) and PP_0881 and PP_0880 and PP_0879 and PP_0878.
- ATP [cytosol] + Beta alanyl beta alanine [compartment p] + H2O [cytosol] → ADP [cytosol] + Beta alanyl beta alanine [cytosol] + H+ [cytosol] + Phosphate [cytosol]. beta alanyl beta alanine transport via ABC system periplasm, encoded by (PP_0882 or PP_0884 or PP_0885) and PP_0881 and PP_0880 and PP_0879 and PP_0878.
- ATP [cytosol] + Beta alanylL glycine [compartment p] + H2O [cytosol] → ADP [cytosol] + Beta alanylL glycine [cytosol] + H+ [cytosol] + Phosphate [cytosol]. beta alanyl L glycine transport via ABC system periplasm, encoded by (PP_0882 or PP_0884 or PP_0885) and PP_0881 and PP_0880 and PP_0879 and PP_0878.
- ATP [cytosol] + Beta alanylL leucine [compartment p] + H2O [cytosol] → ADP [cytosol] + Beta alanylL leucine [cytosol] + H+ [cytosol] + Phosphate [cytosol]. beta alanyl L leucine transport via ABC system periplasm, encoded by (PP_0882 or PP_0884 or PP_0885) and PP_0881 and PP_0880 and PP_0879 and PP_0878.
- ATP [cytosol] + Beta Alaninamide [compartment p] + H2O [cytosol] → ADP [cytosol] + Beta Alaninamide [cytosol] + H+ [cytosol] + Phosphate [cytosol]. beta alanyl L alanine transport via ABC system periplasm, encoded by (PP_0882 or PP_0884 or PP_0885) and PP_0881 and PP_0880 and PP_0879 and PP_0878.
- ATP [cytosol] + L-Carnosine [compartment p] + H2O [cytosol] → ADP [cytosol] + L-Carnosine [cytosol] + H+ [cytosol] + Phosphate [cytosol]. Carnosine transport via ABC system periplasm, encoded by (PP_0882 or PP_0884 or PP_0885) and PP_0881 and PP_0880 and PP_0879 and PP_0878.
- ATP [cytosol] + Choline sulfate [compartment p] + H2O [cytosol] → ADP [cytosol] + Choline sulfate [cytosol] + H+ [cytosol] + Phosphate [cytosol]. Choline sulfate ABC transporter, encoded by PP_0868 and (PP_0869 or PP_0871) and PP_0870.
- D-Arginine [compartment p] + ATP [cytosol] + H2O [cytosol] → ADP [cytosol] + D-Arginine [cytosol] + H+ [cytosol] + Phosphate [cytosol]. D arginine transport via ABC system periplasm, no gene assigned.
- D Asparagine [compartment p] + ATP [cytosol] + H2O [cytosol] → ADP [cytosol] + D Asparagine [cytosol] + H+ [cytosol] + Phosphate [cytosol]. D asparagine transport via ABC system periplasm, no gene assigned.
- ATP [cytosol] + 1 4 Diguanidinobutane [compartment p] + H2O [cytosol] → ADP [cytosol] + 1 4 Diguanidinobutane [cytosol] + H+ [cytosol] + Phosphate [cytosol]. 1 4 Diguanidinobutane transport via ABC system periplasm, no gene assigned.
- ATP [cytosol] + H2O [cytosol] + D Leucine [compartment p] → ADP [cytosol] + H+ [cytosol] + D Leucine [cytosol] + Phosphate [cytosol]. D leucine transport via ABC system periplasm, no gene assigned.
- ATP [cytosol] + H2O [cytosol] + D-Lysine [compartment p] → ADP [cytosol] + H+ [cytosol] + D-Lysine [cytosol] + Phosphate [cytosol]. D lysine transport via ABC system periplasm, encoded by (PP_0280 and PP_0281 and PP_0282 and PP_0283) or (PP_4483 and PP_4484 and PP_4485 and PP_4486) or (PP_3593 and PP_3594 and PP_3595 and PP_3597).
- ATP [cytosol] + N,N-Dimethylglycine [compartment p] + H2O [cytosol] → ADP [cytosol] + N,N-Dimethylglycine [cytosol] + H+ [cytosol] + Phosphate [cytosol]. Glycine betaine transport via ABC system periplasm, encoded by PP_0294 and PP_0295 and PP_0296.
- ATP [cytosol] + Dimethyl sulfone [compartment p] + H2O [cytosol] → ADP [cytosol] + Dimethyl sulfone [cytosol] + H+ [cytosol] + Phosphate [cytosol]. dimethyl sulfone transport via ABC system periplasm, encoded by (PP_0237 and PP_0240 and PP_0239) or (PP_0233 and PP_0232 and PP_0231).
- ATP [cytosol] + H2O [cytosol] + D-Ornithine [compartment p] → ADP [cytosol] + H+ [cytosol] + D-Ornithine [cytosol] + Phosphate [cytosol]. D Ornithine transport via ABC system periplasm, encoded by PP_0280 and PP_0281 and PP_0282 and PP_0283.
- ATP [cytosol] + H2O [cytosol] + D-Proline [compartment p] → ADP [cytosol] + H+ [cytosol] + Phosphate [cytosol] + D-Proline [cytosol]. D proline transport via ABC system periplasm, no gene assigned.
- ATP [cytosol] + H2O [cytosol] + D Valine [compartment p] → ADP [cytosol] + H+ [cytosol] + Phosphate [cytosol] + D Valine [cytosol]. D valine transport via ABC system periplasm, encoded by PP_4863 and PP_4864 and PP_4866 and PP_4867 and PP_4865.
- ATP [cytosol] + L glycinylglutamine [compartment p] + H2O [cytosol] → ADP [cytosol] + L glycinylglutamine [cytosol] + H+ [cytosol] + Phosphate [cytosol]. L Glycinylglutamine Gly Gln transport via ABC system periplasm, encoded by (PP_0882 or PP_0884 or PP_0885) and PP_0881 and PP_0880 and PP_0879 and PP_0878.
- ATP [cytosol] + L glycinylglutamate [compartment p] + H2O [cytosol] → ADP [cytosol] + L glycinylglutamate [cytosol] + H+ [cytosol] + Phosphate [cytosol]. L Glycinylglutamate Gly Glu transport via ABC system periplasm, encoded by (PP_0882 or PP_0884 or PP_0885) and PP_0881 and PP_0880 and PP_0879 and PP_0878.
- ATP [cytosol] + Glycylglycine [compartment p] + H2O [cytosol] → ADP [cytosol] + Glycylglycine [cytosol] + H+ [cytosol] + Phosphate [cytosol]. L Glycinilglycine Gly Gly transport via ABC system periplasm, encoded by (PP_0882 or PP_0884 or PP_0885) and PP_0881 and PP_0880 and PP_0879 and PP_0878.
- ATP [cytosol] + L Glycinylmethionine [compartment p] + H2O [cytosol] → ADP [cytosol] + L Glycinylmethionine [cytosol] + H+ [cytosol] + Phosphate [cytosol]. L Glycinylmethionine Gly Met transport via ABC system periplasm, encoded by (PP_0882 or PP_0884 or PP_0885) and PP_0881 and PP_0880 and PP_0879 and PP_0878.
- ATP [cytosol] + Glycylphenylalanine [compartment p] + H2O [cytosol] → ADP [cytosol] + Glycylphenylalanine [cytosol] + H+ [cytosol] + Phosphate [cytosol]. L Glycinilphenylalanin Gly Phe transport via ABC system periplasm, encoded by (PP_0882 or PP_0884 or PP_0885) and PP_0881 and PP_0880 and PP_0879 and PP_0878.
- ATP [cytosol] + L glycinylserine [compartment p] + H2O [cytosol] → ADP [cytosol] + L glycinylserine [cytosol] + H+ [cytosol] + Phosphate [cytosol]. L Glycinylserine Gly Ser transport via ABC system periplasm, encoded by (PP_0882 or PP_0884 or PP_0885) and PP_0881 and PP_0880 and PP_0879 and PP_0878.
- ATP [cytosol] + Guanidinoacetate [compartment p] + H2O [cytosol] → ADP [cytosol] + Guanidinoacetate [cytosol] + H+ [cytosol] + Phosphate [cytosol]. Guanidinoacetate transport via ABC system periplasm, no gene assigned.
- ATP [cytosol] + Delta Guanidinovaleric acid [compartment p] + H2O [cytosol] → ADP [cytosol] + Delta Guanidinovaleric acid [cytosol] + H+ [cytosol] + Phosphate [cytosol]. Guanidinovaleric acid transport via ABC system periplasm, no gene assigned.
- ATP [cytosol] + H2O [cytosol] + L-Homocysteine [compartment p] → ADP [cytosol] + H+ [cytosol] + L-Homocysteine [cytosol] + Phosphate [cytosol]. L hcys L transport via ABC system periplasm, no gene assigned.
- ATP [cytosol] + H2O [cytosol] + L histidinylglycine [compartment p] → ADP [cytosol] + H+ [cytosol] + L histidinylglycine [cytosol] + Phosphate [cytosol]. L Histidinylglycine His Gly transport via ABC system periplasm, encoded by (PP_0882 or PP_0884 or PP_0885) and PP_0881 and PP_0880 and PP_0879 and PP_0878.
- ATP [cytosol] + H2O [cytosol] + L histidinylhistidine [compartment p] → ADP [cytosol] + H+ [cytosol] + L histidinylhistidine [cytosol] + Phosphate [cytosol]. L Histidinylhistidine His His transport via ABC system periplasm, encoded by (PP_0882 or PP_0884 or PP_0885) and PP_0881 and PP_0880 and PP_0879 and PP_0878.
- ATP [cytosol] + H2O [cytosol] + Leucylleucine [compartment p] → ADP [cytosol] + H+ [cytosol] + Leucylleucine [cytosol] + Phosphate [cytosol]. L leucylleucine leuleu transport via ABC system periplasm, encoded by (PP_0882 or PP_0884 or PP_0885) and PP_0881 and PP_0880 and PP_0879 and PP_0878.
- ATP [cytosol] + H2O [cytosol] + D-Mannose [compartment p] → ADP [cytosol] + H+ [cytosol] + D-Mannose [cytosol] + Phosphate [cytosol]. mannose transport via ABC transporter, no gene assigned.
- N-Carbamoylputrescine [compartment p] + ATP [cytosol] + H2O [cytosol] → N-Carbamoylputrescine [cytosol] + ADP [cytosol] + H+ [cytosol] + Phosphate [cytosol]. Carbamoylputrescine transport via ABC system periplasm, no gene assigned.
- 2-Oxoarginine [compartment p] + ATP [cytosol] + H2O [cytosol] → 2-Oxoarginine [cytosol] + ADP [cytosol] + H+ [cytosol] + Phosphate [cytosol]. oxo arginine transport via ABC system periplasm, no gene assigned.
- ATP [cytosol] + H2O [cytosol] + Phenylacetaldehyde [compartment p] → ADP [cytosol] + H+ [cytosol] + Phenylacetaldehyde [cytosol] + Phosphate [cytosol]. Phenylacetaldehyde transport via ABC system periplasm, encoded by PP_3466.
- ATP [cytosol] + H2O [cytosol] + Phenethylamine [compartment p] → ADP [cytosol] + H+ [cytosol] + Phenethylamine [cytosol] + Phosphate [cytosol]. Phenyl ethylamine transport via ABC system periplasm, encoded by PP_3466.
- ATP [cytosol] + H2O [cytosol] + Diphosphate [compartment p] → ADP [cytosol] + H+ [cytosol] + Phosphate [cytosol] + Diphosphate [cytosol]. phosphate transport via ABC system uptake periplasm, encoded by PP_5327 and PP_5326 and PP_5328 and PP_5329.
- ATP [cytosol] + H2O [cytosol] + Siroheme [compartment p] → ADP [cytosol] + H+ [cytosol] + Phosphate [cytosol] + Siroheme [cytosol]. siroheme transport via ABC system periplasm to cytosol, encoded by PP_4689 and PP_4687 and PP_4688 and PP_4686.
- ATP [cytosol] + H2O [cytosol] + Urea [compartment p] → ADP [cytosol] + H+ [cytosol] + Phosphate [cytosol] + Urea [cytosol]. Urea transport via ABC system periplasm, encoded by PP_4841 and PP_4842 and PP_4843 and PP_4844 and PP_4845.
- ATP [cytosol] + H2O [cytosol] + Pentanesulfonate [compartment p] → ADP [cytosol] + H+ [cytosol] + Pentanesulfonate [cytosol] + Phosphate [cytosol]. pentanesulfonate transport via ABC system periplasm, encoded by (PP_0237 and PP_0240 and PP_0239) or (PP_0233 and PP_0232 and PP_0231).
- Trans 4 Hydroxy L proline [compartment p] + ATP [cytosol] + H2O [cytosol] → Trans 4 Hydroxy L proline [cytosol] + ADP [cytosol] + H+ [cytosol] + Phosphate [cytosol]. trans 4 Hydroxy D proline transport via ABC system, encoded by yveA [PP_1259].

Subsystem: Transport, ABC system